# De Novo Triacylglycerol Biosynthesis TG(20:2(11Z,14Z)/20:0/20:4(5Z,8Z,11Z,14Z)) (SMP0160306)

Organism: Bos taurus
Category: Metabolite Pathway / Metabolic
Propagated by homology from SMP0034656

## Summary
A triglyceride (TG, triacylglycerol, TAG, or triacylglyceride) is an ester derived from glycerol and three fatty acids. Triglycerides are the main constituents of body fat in humans and other animals, as well as vegetable fat. They are also present in the blood to enable the bidirectional transference of adipose fat and blood glucose from the liver, and are a major component of human skin oils. (Wikipedia) De novo biosynthesis of triglycerides is also known as the phosphatidic acid pathway, and it is mainly associated with the liver and adipose tissue. All membrane-localized enzymes are coloured dark green in the image. First, dihydroxyacetone phosphate (or glycerone phosphate) from glycolysis is used by the cytosolic enzyme glycerol-3-phosphate dehydrogenase [NAD(+)] to synthesize sn-glycerol 3-phosphate. Second, the mitochondrial outer membrane enzyme glycerol-3-phosphate acyltransferase esterifies an acyl-group to the sn-1 position of sn-glycerol 3-phosphate to form 1-acyl-sn-glycerol 3-phosphate (lysophosphatidic acid or LPA). The next three steps are localized to the endoplasmic reticulum membrane. The enzyme 1-acyl-sn-glycerol-3-phosphate acyltransferase converts LPA into phosphatidic acid (1,2-diacyl-sn-glycerol 3-phosphate) by esterifying an acyl-group to the sn-2 position of the glycerol backbone. Next, magnesium-dependent phosphatidate phosphatase catalyzes the conversion of phosphatidic acid into diacylglycerol. Last, the enzyme diacylglycerol O-acyltransferase synthesizes triacylglycerol from diacylglycerol and a fatty acyl-CoA.

## Proteins
Glycerol-3-phosphate dehydrogenase [NAD(+)], cytoplasmic (GPD1, Q5EA88)

## Metabolites
Arachidonyl-CoA; Coenzyme A; DG(20:2(11Z,14Z)/20:0/0:0); Dihydroxyacetone phosphate; Eicosadienoyl-CoA; Eicosanoyl-CoA; Glycerol 3-phosphate; Hydrogen Ion; LysoPA(20:2(11Z,14Z)/0:0); NAD; NADH; PA(20:2(11Z,14Z)/20:0); Phosphate; TG(20:2(11Z,14Z)/20:0/20:4(5Z,8Z,11Z,14Z)); Water

## Reactions among these elements
1. Dihydroxyacetone phosphate + NADH => Glycerol 3-phosphate + NAD; catalysed by Glycerol-3-phosphate dehydrogenase [NAD(+)], cytoplasmic (GPD1)
2. Eicosadienoyl-CoA + Glycerol 3-phosphate => Coenzyme A + LysoPA(20:2(11Z,14Z)/0:0); catalysed by Glycerol-3-phosphate acyltransferase (GNPAT)
3. LysoPA(20:2(11Z,14Z)/0:0) + Eicosanoyl-CoA => Coenzyme A + PA(20:2(11Z,14Z)/20:0); catalysed by 1-Acyl-sn-glycerol-3-phosphate acyltransferase
4. PA(20:2(11Z,14Z)/20:0) + Water => DG(20:2(11Z,14Z)/20:0/0:0) + Phosphate; catalysed by Phosphatidate phosphatase
5. DG(20:2(11Z,14Z)/20:0/0:0) + Arachidonyl-CoA => TG(20:2(11Z,14Z)/20:0/20:4(5Z,8Z,11Z,14Z)) + Coenzyme A; catalysed by Diacylglycerol O-acyltransferase

## References
PMID 16305752, PMID 16276094, PMID 11860120, PMID 19393038, PMID 11827942, PMID 12077321